purine deoxyribonucleosides degradation II in an organism or community that the file does not name
Subsystem of Mada106 (Talon-Jost/SynCom), a genome-scale metabolic model of an organism or community that the file does not name. It holds 13 reactions and 3 genes.

- H2O + H+ + Adenosine -> NH3 + Inosine in the cytosol. Adenosine aminohydrolase (EC 3.5.4.4), encoded by gnl_DSMZ_unitig_0_quiver_consensus_2348781_2347675. KEGG R01560; MetaNetX MNXR95432.
- Phosphate + Inosine <-> Ribose 1-phosphate + HYXN in the cytosol. inosine:phosphate alpha-D-ribosyltransferase (EC 2.4.2.1), encoded by gnl_DSMZ_unitig_0_quiver_consensus_2342958_2343749. KEGG R01863; MetaNetX MNXR103347.
- Phosphate + Deoxyinosine <-> HYXN + deoxyribose-1-phosphate in the cytosol. Deoxyinosine:orthophosphate ribosyltransferase (EC 2.4.2.2, 2.4.2.4), encoded by gnl_DSMZ_unitig_0_quiver_consensus_2342958_2343749 or gnl_DSMZ_unitig_0_quiver_consensus_2350440_2349277. KEGG R02748; MetaNetX MNXR103348.
- Phosphate + Deoxyguanosine <-> Guanine + deoxyribose-1-phosphate in the cytosol. Deoxyguanosine:orthophosphate ribosyltransferase (EC 2.4.2.2, 2.4.2.4), encoded by gnl_DSMZ_unitig_0_quiver_consensus_2342958_2343749 or gnl_DSMZ_unitig_0_quiver_consensus_2350440_2349277. KEGG R01969; MetaNetX MNXR103346.
- Phosphate + Guanosine <-> Ribose 1-phosphate + Guanine in the cytosol. guanosine:phosphate alpha-D-ribosyltransferase (EC 2.4.2.1), encoded by gnl_DSMZ_unitig_0_quiver_consensus_2342958_2343749. KEGG R02147; MetaNetX MNXR103345.
- Phosphate + Adenosine <-> Adenine + Ribose 1-phosphate in the cytosol. Adenosine:phosphate alpha-D-ribosyltransferase (EC 2.4.2.1), encoded by gnl_DSMZ_unitig_0_quiver_consensus_2342958_2343749. KEGG R01561; MetaNetX MNXR103343.
- Phosphate + Deoxyadenosine <-> Adenine + deoxyribose-1-phosphate in the cytosol. Deoxyadenosine:orthophosphate ribosyltransferase (EC 2.4.2.1), encoded by gnl_DSMZ_unitig_0_quiver_consensus_2342958_2343749. KEGG R02557; MetaNetX MNXR103344.
- Phosphate + Deoxyuridine <-> Uracil + deoxyribose-1-phosphate in the cytosol. deoxyuridine:orthophosphate 2-deoxy-D-ribosyltransferase (EC 2.4.2.2, 2.4.2.4), encoded by gnl_DSMZ_unitig_0_quiver_consensus_2342958_2343749 or gnl_DSMZ_unitig_0_quiver_consensus_2350440_2349277. KEGG R02484; MetaNetX MNXR97818.
- Phosphate + Nebularine <-> Ribose 1-phosphate + Purine in the cytosol. purine-nucleoside:phosphate ribosyltransferase (EC 2.4.2.1), encoded by gnl_DSMZ_unitig_0_quiver_consensus_2342958_2343749. KEGG R08368; MetaNetX MNXR103350.
- Phosphate + N-Ribosylnicotinamide -> H+ + Ribose 1-phosphate + Nicotinamide in the cytosol. N-Ribosylnicotinamide:orthophosphate ribosyltransferase (EC 2.4.2.1), encoded by gnl_DSMZ_unitig_0_quiver_consensus_2342958_2343749. KEGG R02294; MetaNetX MNXR103048.
- Phosphate + Nicotinate D-ribonucleoside -> H+ + Ribose 1-phosphate + Niacin in the cytosol. Nicotinate D-ribonucleoside:orthophosphate ribosyltransferase (EC 2.4.2.1), encoded by gnl_DSMZ_unitig_0_quiver_consensus_2342958_2343749. KEGG R02295; MetaNetX MNXR102011.
- Phosphate + Xanthosine -> Ribose 1-phosphate + XAN in the cytosol. Xanthosine:orthophosphate ribosyltransferase (EC 2.4.2.1), encoded by gnl_DSMZ_unitig_0_quiver_consensus_2342958_2343749. KEGG R02297; MetaNetX MNXR103349.
- H2O + H+ + Deoxyadenosine -> NH3 + Deoxyinosine in the cytosol. Deoxyadenosine aminohydrolase (EC 3.5.4.4), encoded by gnl_DSMZ_unitig_0_quiver_consensus_2348781_2347675. KEGG R02556; MetaNetX MNXR97076.